Reactions with no subsystem in Homo sapiens (part 47 of 94)
Subsystem of ecHuman-GEM-isozyme (HanhanXioyoge/ECOMAP), a genome-scale metabolic model of Homo sapiens. It holds 22044 reactions and 1890 genes.

11395. MAR03429_EXP_10, EC 4.2.1.17, 1.1.1.35, 1.1.1.211, 1.3.8.7, 1.3.8.8, 1.3.8.9, 2.3.1.16
   (7Z,10Z,13Z,16Z,19Z)-docosapentaenoyl-CoA + 10 CoA + 5 FAD + 10 H2O + 10 NAD+ -> 11 acetyl-CoA + 5 FADH2 + 10 H+ + 10 NADH  (mitochondria)
   Genes: ACAA2

11396. MAR03429_EXP_11, EC 4.2.1.17, 1.1.1.35, 1.1.1.211, 1.3.8.7, 1.3.8.8, 1.3.8.9, 2.3.1.16
   (7Z,10Z,13Z,16Z,19Z)-docosapentaenoyl-CoA + 10 CoA + 5 FAD + 10 H2O + 10 NAD+ -> 11 acetyl-CoA + 5 FADH2 + 10 H+ + 10 NADH  (mitochondria)
   Genes: ACAD9

11397. MAR03429_EXP_2, EC 4.2.1.17, 1.1.1.35, 1.1.1.211, 1.3.8.7, 1.3.8.8, 1.3.8.9, 2.3.1.16
   (7Z,10Z,13Z,16Z,19Z)-docosapentaenoyl-CoA + 10 CoA + 5 FAD + 10 H2O + 10 NAD+ -> 11 acetyl-CoA + 5 FADH2 + 10 H+ + 10 NADH  (mitochondria)
   Genes: HSD17B10

11398. MAR03429_EXP_3, EC 4.2.1.17, 1.1.1.35, 1.1.1.211, 1.3.8.7, 1.3.8.8, 1.3.8.9, 2.3.1.16
   (7Z,10Z,13Z,16Z,19Z)-docosapentaenoyl-CoA + 10 CoA + 5 FAD + 10 H2O + 10 NAD+ -> 11 acetyl-CoA + 5 FADH2 + 10 H+ + 10 NADH  (mitochondria)
   Genes: ACADVL

11399. MAR03429_EXP_4, EC 4.2.1.17, 1.1.1.35, 1.1.1.211, 1.3.8.7, 1.3.8.8, 1.3.8.9, 2.3.1.16
   (7Z,10Z,13Z,16Z,19Z)-docosapentaenoyl-CoA + 10 CoA + 5 FAD + 10 H2O + 10 NAD+ -> 11 acetyl-CoA + 5 FADH2 + 10 H+ + 10 NADH  (mitochondria)
   Genes: HADHA

11400. MAR03429_EXP_5, EC 4.2.1.17, 1.1.1.35, 1.1.1.211, 1.3.8.7, 1.3.8.8, 1.3.8.9, 2.3.1.16
   (7Z,10Z,13Z,16Z,19Z)-docosapentaenoyl-CoA + 10 CoA + 5 FAD + 10 H2O + 10 NAD+ -> 11 acetyl-CoA + 5 FADH2 + 10 H+ + 10 NADH  (mitochondria)
   Genes: ACADL

11401. MAR03429_EXP_6, EC 4.2.1.17, 1.1.1.35, 1.1.1.211, 1.3.8.7, 1.3.8.8, 1.3.8.9, 2.3.1.16
   (7Z,10Z,13Z,16Z,19Z)-docosapentaenoyl-CoA + 10 CoA + 5 FAD + 10 H2O + 10 NAD+ -> 11 acetyl-CoA + 5 FADH2 + 10 H+ + 10 NADH  (mitochondria)
   Genes: ACADM

11402. MAR03429_EXP_7, EC 4.2.1.17, 1.1.1.35, 1.1.1.211, 1.3.8.7, 1.3.8.8, 1.3.8.9, 2.3.1.16
   (7Z,10Z,13Z,16Z,19Z)-docosapentaenoyl-CoA + 10 CoA + 5 FAD + 10 H2O + 10 NAD+ -> 11 acetyl-CoA + 5 FADH2 + 10 H+ + 10 NADH  (mitochondria)
   Genes: ECHS1

11403. MAR03429_EXP_8, EC 4.2.1.17, 1.1.1.35, 1.1.1.211, 1.3.8.7, 1.3.8.8, 1.3.8.9, 2.3.1.16
   (7Z,10Z,13Z,16Z,19Z)-docosapentaenoyl-CoA + 10 CoA + 5 FAD + 10 H2O + 10 NAD+ -> 11 acetyl-CoA + 5 FADH2 + 10 H+ + 10 NADH  (mitochondria)
   Genes: HADHB

11404. MAR03429_EXP_9, EC 4.2.1.17, 1.1.1.35, 1.1.1.211, 1.3.8.7, 1.3.8.8, 1.3.8.9, 2.3.1.16
   (7Z,10Z,13Z,16Z,19Z)-docosapentaenoyl-CoA + 10 CoA + 5 FAD + 10 H2O + 10 NAD+ -> 11 acetyl-CoA + 5 FADH2 + 10 H+ + 10 NADH  (mitochondria)
   Genes: HADH

11405. MAR02732_EXP_1, EC 2.3.1.7
   (4Z,7Z,10Z,13Z,16Z,19Z)-docosahexaenoyl-CoA + L-carnitine -> CoA + docosahexaenoylcarnitine  (mitochondria)
   Genes: CRAT

11406. (reversible), EC 2.3.1.7
   CoA + docosahexaenoylcarnitine -> (4Z,7Z,10Z,13Z,16Z,19Z)-docosahexaenoyl-CoA + L-carnitine  (mitochondria)
   Genes: CRAT

11407. Beta Oxidation of Long Chain Fatty Acid, EC 4.2.1.74
   (4Z,7Z,10Z,13Z,16Z,19Z)-docosahexaenoyl-CoA + CoA + H2O + NAD+ -> (5Z,8Z,11Z,14Z,17Z)-eicosapentaenoyl-CoA + acetyl-CoA + H+ + NADH  (mitochondria)
   Genes: ACADM

11408. Beta Oxidation of Long Chain Fatty Acid, EC 4.2.1.74
   (4Z,7Z,10Z,13Z,16Z,19Z)-docosahexaenoyl-CoA + CoA + H2O + NAD+ -> (5Z,8Z,11Z,14Z,17Z)-eicosapentaenoyl-CoA + acetyl-CoA + H+ + NADH  (mitochondria)
   Genes: ACADS

11409. MAR02732_EXP_2, EC 2.3.1.7
   (4Z,7Z,10Z,13Z,16Z,19Z)-docosahexaenoyl-CoA + L-carnitine -> CoA + docosahexaenoylcarnitine  (mitochondria)
   Genes: CPT2

11410. (reversible), EC 2.3.1.7
   CoA + docosahexaenoylcarnitine -> (4Z,7Z,10Z,13Z,16Z,19Z)-docosahexaenoyl-CoA + L-carnitine  (mitochondria)
   Genes: CPT2

11411. MAR03430_EXP_1, EC 4.2.1.17, 1.1.1.35, 1.1.1.211, 1.3.8.7, 1.3.8.8, 1.3.8.9, 2.3.1.16
   (4Z,7Z,10Z,13Z,16Z,19Z)-docosahexaenoyl-CoA + 10 CoA + 4 FAD + 10 H2O + 10 NAD+ -> 11 acetyl-CoA + 4 FADH2 + 10 H+ + 10 NADH  (mitochondria)
   Genes: ACAA1

11412. MAR03430_EXP_10, EC 4.2.1.17, 1.1.1.35, 1.1.1.211, 1.3.8.7, 1.3.8.8, 1.3.8.9, 2.3.1.16
   (4Z,7Z,10Z,13Z,16Z,19Z)-docosahexaenoyl-CoA + 10 CoA + 4 FAD + 10 H2O + 10 NAD+ -> 11 acetyl-CoA + 4 FADH2 + 10 H+ + 10 NADH  (mitochondria)
   Genes: ACAA2

11413. MAR03430_EXP_11, EC 4.2.1.17, 1.1.1.35, 1.1.1.211, 1.3.8.7, 1.3.8.8, 1.3.8.9, 2.3.1.16
   (4Z,7Z,10Z,13Z,16Z,19Z)-docosahexaenoyl-CoA + 10 CoA + 4 FAD + 10 H2O + 10 NAD+ -> 11 acetyl-CoA + 4 FADH2 + 10 H+ + 10 NADH  (mitochondria)
   Genes: ACAD9

11414. MAR03430_EXP_2, EC 4.2.1.17, 1.1.1.35, 1.1.1.211, 1.3.8.7, 1.3.8.8, 1.3.8.9, 2.3.1.16
   (4Z,7Z,10Z,13Z,16Z,19Z)-docosahexaenoyl-CoA + 10 CoA + 4 FAD + 10 H2O + 10 NAD+ -> 11 acetyl-CoA + 4 FADH2 + 10 H+ + 10 NADH  (mitochondria)
   Genes: HSD17B10

11415. MAR03430_EXP_3, EC 4.2.1.17, 1.1.1.35, 1.1.1.211, 1.3.8.7, 1.3.8.8, 1.3.8.9, 2.3.1.16
   (4Z,7Z,10Z,13Z,16Z,19Z)-docosahexaenoyl-CoA + 10 CoA + 4 FAD + 10 H2O + 10 NAD+ -> 11 acetyl-CoA + 4 FADH2 + 10 H+ + 10 NADH  (mitochondria)
   Genes: ACADVL

11416. MAR03430_EXP_4, EC 4.2.1.17, 1.1.1.35, 1.1.1.211, 1.3.8.7, 1.3.8.8, 1.3.8.9, 2.3.1.16
   (4Z,7Z,10Z,13Z,16Z,19Z)-docosahexaenoyl-CoA + 10 CoA + 4 FAD + 10 H2O + 10 NAD+ -> 11 acetyl-CoA + 4 FADH2 + 10 H+ + 10 NADH  (mitochondria)
   Genes: HADHA

11417. MAR03430_EXP_5, EC 4.2.1.17, 1.1.1.35, 1.1.1.211, 1.3.8.7, 1.3.8.8, 1.3.8.9, 2.3.1.16
   (4Z,7Z,10Z,13Z,16Z,19Z)-docosahexaenoyl-CoA + 10 CoA + 4 FAD + 10 H2O + 10 NAD+ -> 11 acetyl-CoA + 4 FADH2 + 10 H+ + 10 NADH  (mitochondria)
   Genes: ACADL

11418. MAR03430_EXP_6, EC 4.2.1.17, 1.1.1.35, 1.1.1.211, 1.3.8.7, 1.3.8.8, 1.3.8.9, 2.3.1.16
   (4Z,7Z,10Z,13Z,16Z,19Z)-docosahexaenoyl-CoA + 10 CoA + 4 FAD + 10 H2O + 10 NAD+ -> 11 acetyl-CoA + 4 FADH2 + 10 H+ + 10 NADH  (mitochondria)
   Genes: ACADM

11419. MAR03430_EXP_7, EC 4.2.1.17, 1.1.1.35, 1.1.1.211, 1.3.8.7, 1.3.8.8, 1.3.8.9, 2.3.1.16
   (4Z,7Z,10Z,13Z,16Z,19Z)-docosahexaenoyl-CoA + 10 CoA + 4 FAD + 10 H2O + 10 NAD+ -> 11 acetyl-CoA + 4 FADH2 + 10 H+ + 10 NADH  (mitochondria)
   Genes: ECHS1

11420. MAR03430_EXP_8, EC 4.2.1.17, 1.1.1.35, 1.1.1.211, 1.3.8.7, 1.3.8.8, 1.3.8.9, 2.3.1.16
   (4Z,7Z,10Z,13Z,16Z,19Z)-docosahexaenoyl-CoA + 10 CoA + 4 FAD + 10 H2O + 10 NAD+ -> 11 acetyl-CoA + 4 FADH2 + 10 H+ + 10 NADH  (mitochondria)
   Genes: HADHB

11421. MAR03430_EXP_9, EC 4.2.1.17, 1.1.1.35, 1.1.1.211, 1.3.8.7, 1.3.8.8, 1.3.8.9, 2.3.1.16
   (4Z,7Z,10Z,13Z,16Z,19Z)-docosahexaenoyl-CoA + 10 CoA + 4 FAD + 10 H2O + 10 NAD+ -> 11 acetyl-CoA + 4 FADH2 + 10 H+ + 10 NADH  (mitochondria)
   Genes: HADH

11422. Fatty Acid Beta Oxidation (C22:6->C22:7), Mitochondrial
   (4Z,7Z,10Z,13Z,16Z,19Z)-docosahexaenoyl-CoA + FAD -> FADH2 + 2,4,7,10,13,16,19-Docosaheptenoyl Coenzyme A  (mitochondria)
   Genes: ACADVL

11423. Fatty Acid Beta Oxidation (C22:7->C22:6), Mitochondrial
   H+ + NADPH + 2,4,7,10,13,16,19-Docosaheptenoyl Coenzyme A -> NADP+ + 3,7,10,13,16,19-Docosahexenoyl Coenzyme A  (mitochondria)
   Genes: DECR1

11424. Isomerization (C22:6), Mitochondrial
   3,7,10,13,16,19-Docosahexenoyl Coenzyme A -> 2,7,10,13,16,19-Docosahexenoyl Coenzyme A  (mitochondria)
   Genes: ECI1

11425. Fatty Acid Beta Oxidation (C22:6->C20:5), Mitochondrial
   CoA + H2O + NAD+ + 2,7,10,13,16,19-Docosahexenoyl Coenzyme A -> acetyl-CoA + H+ + NADH + 5,8,11,14,17-Eicosapentenoyl Coenzyme A  (mitochondria)
   Genes: ACADVL and HADHA and HADHB

11426. Fatty Acid Beta Oxidation (C20:5->C18:5), Mitochondrial
   CoA + FAD + H2O + NAD+ + 5,8,11,14,17-Eicosapentenoyl Coenzyme A -> acetyl-CoA + FADH2 + H+ + NADH + 3,6,9,12,15-Octadecapentenoyl Coenzyme A  (mitochondria)
   Genes: ACADVL and HADHA and HADHB

11427. Isomerization (C18:5), Mitochondrial
   3,6,9,12,15-Octadecapentenoyl Coenzyme A -> 2,6,9,12,15-Octadecapentenoyl Coenzyme A  (mitochondria)
   Genes: ECI1

11428. Fatty Acid Beta Oxidation (C18:5->C16:4), Mitochondrial
   CoA + H2O + NAD+ + 2,6,9,12,15-Octadecapentenoyl Coenzyme A -> acetyl-CoA + H+ + NADH + 4,7,10,13-Hexadecatetraenoyl Coenzyme A  (mitochondria)
   Genes: ACADVL and HADHA and HADHB

11429. Hydrolysis of 5, 8, 11, 14, 17-Eicosapentenoylcoa to 5, 8, 11, 14, 17-Eicosapentenoic Acid, EC 3.1.2.2
   H2O + 5,8,11,14,17-Eicosapentenoyl Coenzyme A -> CoA + H+ + 5,8,11,14,17-Eicosapentenoic Acid  (mitochondria)
   Genes: ACOT7

11430. Hydrolysis of 5, 8, 11, 14, 17-Eicosapentenoylcoa to 5, 8, 11, 14, 17-Eicosapentenoic Acid, EC 3.1.2.2
   H2O + 5,8,11,14,17-Eicosapentenoyl Coenzyme A -> CoA + H+ + 5,8,11,14,17-Eicosapentenoic Acid  (mitochondria)
   Genes: ACOT8

11431. Hydrolysis of 5, 8, 11, 14, 17-Eicosapentenoylcoa to 5, 8, 11, 14, 17-Eicosapentenoic Acid, EC 3.1.2.2
   H2O + 5,8,11,14,17-Eicosapentenoyl Coenzyme A -> CoA + H+ + 5,8,11,14,17-Eicosapentenoic Acid  (mitochondria)
   Genes: ACOT13

11432. Hydrolysis of 5, 8, 11, 14, 17-Eicosapentenoylcoa to 5, 8, 11, 14, 17-Eicosapentenoic Acid, EC 3.1.2.2
   H2O + 5,8,11,14,17-Eicosapentenoyl Coenzyme A -> CoA + H+ + 5,8,11,14,17-Eicosapentenoic Acid  (mitochondria)
   Genes: ACOT2

11433. MAR02735_EXP_1, EC 2.3.1.7
   (11Z,14Z,17Z)-eicosatrienoyl-CoA + L-carnitine -> (11Z,14Z,17Z)-eicosatrienoylcarnitine + CoA  (mitochondria)
   Genes: CRAT

11434. (reversible), EC 2.3.1.7
   (11Z,14Z,17Z)-eicosatrienoylcarnitine + CoA -> (11Z,14Z,17Z)-eicosatrienoyl-CoA + L-carnitine  (mitochondria)
   Genes: CRAT

11435. MAR02735_EXP_2, EC 2.3.1.7
   (11Z,14Z,17Z)-eicosatrienoyl-CoA + L-carnitine -> (11Z,14Z,17Z)-eicosatrienoylcarnitine + CoA  (mitochondria)
   Genes: CPT2

11436. (reversible), EC 2.3.1.7
   (11Z,14Z,17Z)-eicosatrienoylcarnitine + CoA -> (11Z,14Z,17Z)-eicosatrienoyl-CoA + L-carnitine  (mitochondria)
   Genes: CPT2

11437. MAR03431_EXP_1, EC 4.2.1.17, 1.1.1.35, 1.1.1.211, 1.3.8.7, 1.3.8.8, 1.3.8.9, 2.3.1.16
   (11Z,14Z,17Z)-eicosatrienoyl-CoA + 9 CoA + 6 FAD + 9 H2O + 9 NAD+ -> 10 acetyl-CoA + 6 FADH2 + 9 H+ + 9 NADH  (mitochondria)
   Genes: ACAA1

11438. MAR03431_EXP_10, EC 4.2.1.17, 1.1.1.35, 1.1.1.211, 1.3.8.7, 1.3.8.8, 1.3.8.9, 2.3.1.16
   (11Z,14Z,17Z)-eicosatrienoyl-CoA + 9 CoA + 6 FAD + 9 H2O + 9 NAD+ -> 10 acetyl-CoA + 6 FADH2 + 9 H+ + 9 NADH  (mitochondria)
   Genes: ACAA2

11439. MAR03431_EXP_11, EC 4.2.1.17, 1.1.1.35, 1.1.1.211, 1.3.8.7, 1.3.8.8, 1.3.8.9, 2.3.1.16
   (11Z,14Z,17Z)-eicosatrienoyl-CoA + 9 CoA + 6 FAD + 9 H2O + 9 NAD+ -> 10 acetyl-CoA + 6 FADH2 + 9 H+ + 9 NADH  (mitochondria)
   Genes: ACAD9

11440. MAR03431_EXP_2, EC 4.2.1.17, 1.1.1.35, 1.1.1.211, 1.3.8.7, 1.3.8.8, 1.3.8.9, 2.3.1.16
   (11Z,14Z,17Z)-eicosatrienoyl-CoA + 9 CoA + 6 FAD + 9 H2O + 9 NAD+ -> 10 acetyl-CoA + 6 FADH2 + 9 H+ + 9 NADH  (mitochondria)
   Genes: HSD17B10

11441. MAR03431_EXP_3, EC 4.2.1.17, 1.1.1.35, 1.1.1.211, 1.3.8.7, 1.3.8.8, 1.3.8.9, 2.3.1.16
   (11Z,14Z,17Z)-eicosatrienoyl-CoA + 9 CoA + 6 FAD + 9 H2O + 9 NAD+ -> 10 acetyl-CoA + 6 FADH2 + 9 H+ + 9 NADH  (mitochondria)
   Genes: ACADVL

11442. MAR03431_EXP_4, EC 4.2.1.17, 1.1.1.35, 1.1.1.211, 1.3.8.7, 1.3.8.8, 1.3.8.9, 2.3.1.16
   (11Z,14Z,17Z)-eicosatrienoyl-CoA + 9 CoA + 6 FAD + 9 H2O + 9 NAD+ -> 10 acetyl-CoA + 6 FADH2 + 9 H+ + 9 NADH  (mitochondria)
   Genes: HADHA

11443. MAR03431_EXP_5, EC 4.2.1.17, 1.1.1.35, 1.1.1.211, 1.3.8.7, 1.3.8.8, 1.3.8.9, 2.3.1.16
   (11Z,14Z,17Z)-eicosatrienoyl-CoA + 9 CoA + 6 FAD + 9 H2O + 9 NAD+ -> 10 acetyl-CoA + 6 FADH2 + 9 H+ + 9 NADH  (mitochondria)
   Genes: ACADL

11444. MAR03431_EXP_6, EC 4.2.1.17, 1.1.1.35, 1.1.1.211, 1.3.8.7, 1.3.8.8, 1.3.8.9, 2.3.1.16
   (11Z,14Z,17Z)-eicosatrienoyl-CoA + 9 CoA + 6 FAD + 9 H2O + 9 NAD+ -> 10 acetyl-CoA + 6 FADH2 + 9 H+ + 9 NADH  (mitochondria)
   Genes: ACADM

11445. MAR03431_EXP_7, EC 4.2.1.17, 1.1.1.35, 1.1.1.211, 1.3.8.7, 1.3.8.8, 1.3.8.9, 2.3.1.16
   (11Z,14Z,17Z)-eicosatrienoyl-CoA + 9 CoA + 6 FAD + 9 H2O + 9 NAD+ -> 10 acetyl-CoA + 6 FADH2 + 9 H+ + 9 NADH  (mitochondria)
   Genes: ECHS1

11446. MAR03431_EXP_8, EC 4.2.1.17, 1.1.1.35, 1.1.1.211, 1.3.8.7, 1.3.8.8, 1.3.8.9, 2.3.1.16
   (11Z,14Z,17Z)-eicosatrienoyl-CoA + 9 CoA + 6 FAD + 9 H2O + 9 NAD+ -> 10 acetyl-CoA + 6 FADH2 + 9 H+ + 9 NADH  (mitochondria)
   Genes: HADHB

11447. MAR03431_EXP_9, EC 4.2.1.17, 1.1.1.35, 1.1.1.211, 1.3.8.7, 1.3.8.8, 1.3.8.9, 2.3.1.16
   (11Z,14Z,17Z)-eicosatrienoyl-CoA + 9 CoA + 6 FAD + 9 H2O + 9 NAD+ -> 10 acetyl-CoA + 6 FADH2 + 9 H+ + 9 NADH  (mitochondria)
   Genes: HADH

11448. MAR02738_EXP_1, EC 2.3.1.7
   13,16,19-docosatrienoyl-CoA + L-carnitine -> 13,16,19-docosatrienoylcarnitine + CoA  (mitochondria)
   Genes: CRAT

11449. (reversible), EC 2.3.1.7
   13,16,19-docosatrienoylcarnitine + CoA -> 13,16,19-docosatrienoyl-CoA + L-carnitine  (mitochondria)
   Genes: CRAT

11450. MAR02738_EXP_2, EC 2.3.1.7
   13,16,19-docosatrienoyl-CoA + L-carnitine -> 13,16,19-docosatrienoylcarnitine + CoA  (mitochondria)
   Genes: CPT2

11451. (reversible), EC 2.3.1.7
   13,16,19-docosatrienoylcarnitine + CoA -> 13,16,19-docosatrienoyl-CoA + L-carnitine  (mitochondria)
   Genes: CPT2

11452. MAR03432_EXP_1, EC 4.2.1.17, 1.1.1.35, 1.1.1.211, 1.3.8.7, 1.3.8.8, 1.3.8.9, 2.3.1.16
   13,16,19-docosatrienoyl-CoA + 10 CoA + 7 FAD + 10 H2O + 10 NAD+ -> 11 acetyl-CoA + 7 FADH2 + 10 H+ + 10 NADH  (mitochondria)
   Genes: ACAA1

11453. MAR03432_EXP_10, EC 4.2.1.17, 1.1.1.35, 1.1.1.211, 1.3.8.7, 1.3.8.8, 1.3.8.9, 2.3.1.16
   13,16,19-docosatrienoyl-CoA + 10 CoA + 7 FAD + 10 H2O + 10 NAD+ -> 11 acetyl-CoA + 7 FADH2 + 10 H+ + 10 NADH  (mitochondria)
   Genes: ACAA2

11454. MAR03432_EXP_11, EC 4.2.1.17, 1.1.1.35, 1.1.1.211, 1.3.8.7, 1.3.8.8, 1.3.8.9, 2.3.1.16
   13,16,19-docosatrienoyl-CoA + 10 CoA + 7 FAD + 10 H2O + 10 NAD+ -> 11 acetyl-CoA + 7 FADH2 + 10 H+ + 10 NADH  (mitochondria)
   Genes: ACAD9

11455. MAR03432_EXP_2, EC 4.2.1.17, 1.1.1.35, 1.1.1.211, 1.3.8.7, 1.3.8.8, 1.3.8.9, 2.3.1.16
   13,16,19-docosatrienoyl-CoA + 10 CoA + 7 FAD + 10 H2O + 10 NAD+ -> 11 acetyl-CoA + 7 FADH2 + 10 H+ + 10 NADH  (mitochondria)
   Genes: HSD17B10

11456. MAR03432_EXP_3, EC 4.2.1.17, 1.1.1.35, 1.1.1.211, 1.3.8.7, 1.3.8.8, 1.3.8.9, 2.3.1.16
   13,16,19-docosatrienoyl-CoA + 10 CoA + 7 FAD + 10 H2O + 10 NAD+ -> 11 acetyl-CoA + 7 FADH2 + 10 H+ + 10 NADH  (mitochondria)
   Genes: ACADVL

11457. MAR03432_EXP_4, EC 4.2.1.17, 1.1.1.35, 1.1.1.211, 1.3.8.7, 1.3.8.8, 1.3.8.9, 2.3.1.16
   13,16,19-docosatrienoyl-CoA + 10 CoA + 7 FAD + 10 H2O + 10 NAD+ -> 11 acetyl-CoA + 7 FADH2 + 10 H+ + 10 NADH  (mitochondria)
   Genes: HADHA

11458. MAR03432_EXP_5, EC 4.2.1.17, 1.1.1.35, 1.1.1.211, 1.3.8.7, 1.3.8.8, 1.3.8.9, 2.3.1.16
   13,16,19-docosatrienoyl-CoA + 10 CoA + 7 FAD + 10 H2O + 10 NAD+ -> 11 acetyl-CoA + 7 FADH2 + 10 H+ + 10 NADH  (mitochondria)
   Genes: ACADL

11459. MAR03432_EXP_6, EC 4.2.1.17, 1.1.1.35, 1.1.1.211, 1.3.8.7, 1.3.8.8, 1.3.8.9, 2.3.1.16
   13,16,19-docosatrienoyl-CoA + 10 CoA + 7 FAD + 10 H2O + 10 NAD+ -> 11 acetyl-CoA + 7 FADH2 + 10 H+ + 10 NADH  (mitochondria)
   Genes: ACADM

11460. MAR03432_EXP_7, EC 4.2.1.17, 1.1.1.35, 1.1.1.211, 1.3.8.7, 1.3.8.8, 1.3.8.9, 2.3.1.16
   13,16,19-docosatrienoyl-CoA + 10 CoA + 7 FAD + 10 H2O + 10 NAD+ -> 11 acetyl-CoA + 7 FADH2 + 10 H+ + 10 NADH  (mitochondria)
   Genes: ECHS1

11461. MAR03432_EXP_8, EC 4.2.1.17, 1.1.1.35, 1.1.1.211, 1.3.8.7, 1.3.8.8, 1.3.8.9, 2.3.1.16
   13,16,19-docosatrienoyl-CoA + 10 CoA + 7 FAD + 10 H2O + 10 NAD+ -> 11 acetyl-CoA + 7 FADH2 + 10 H+ + 10 NADH  (mitochondria)
   Genes: HADHB

11462. MAR03432_EXP_9, EC 4.2.1.17, 1.1.1.35, 1.1.1.211, 1.3.8.7, 1.3.8.8, 1.3.8.9, 2.3.1.16
   13,16,19-docosatrienoyl-CoA + 10 CoA + 7 FAD + 10 H2O + 10 NAD+ -> 11 acetyl-CoA + 7 FADH2 + 10 H+ + 10 NADH  (mitochondria)
   Genes: HADH

11463. MAR02741_EXP_1, EC 2.3.1.7
   10,13,16,19-docosatetraenoyl-CoA + L-carnitine -> 10,13,16,19-docosatetraenoylcarnitine + CoA  (mitochondria)
   Genes: CRAT

11464. (reversible), EC 2.3.1.7
   10,13,16,19-docosatetraenoylcarnitine + CoA -> 10,13,16,19-docosatetraenoyl-CoA + L-carnitine  (mitochondria)
   Genes: CRAT

11465. MAR02741_EXP_2, EC 2.3.1.7
   10,13,16,19-docosatetraenoyl-CoA + L-carnitine -> 10,13,16,19-docosatetraenoylcarnitine + CoA  (mitochondria)
   Genes: CPT2

11466. (reversible), EC 2.3.1.7
   10,13,16,19-docosatetraenoylcarnitine + CoA -> 10,13,16,19-docosatetraenoyl-CoA + L-carnitine  (mitochondria)
   Genes: CPT2

11467. MAR03433_EXP_1, EC 4.2.1.17, 1.1.1.35, 1.1.1.211, 1.3.8.7, 1.3.8.8, 1.3.8.9, 2.3.1.16
   10,13,16,19-docosatetraenoyl-CoA + 10 CoA + 6 FAD + 10 H2O + 10 NAD+ -> 11 acetyl-CoA + 6 FADH2 + 10 H+ + 10 NADH  (mitochondria)
   Genes: ACAA1

11468. MAR03433_EXP_10, EC 4.2.1.17, 1.1.1.35, 1.1.1.211, 1.3.8.7, 1.3.8.8, 1.3.8.9, 2.3.1.16
   10,13,16,19-docosatetraenoyl-CoA + 10 CoA + 6 FAD + 10 H2O + 10 NAD+ -> 11 acetyl-CoA + 6 FADH2 + 10 H+ + 10 NADH  (mitochondria)
   Genes: ACAA2

11469. MAR03433_EXP_11, EC 4.2.1.17, 1.1.1.35, 1.1.1.211, 1.3.8.7, 1.3.8.8, 1.3.8.9, 2.3.1.16
   10,13,16,19-docosatetraenoyl-CoA + 10 CoA + 6 FAD + 10 H2O + 10 NAD+ -> 11 acetyl-CoA + 6 FADH2 + 10 H+ + 10 NADH  (mitochondria)
   Genes: ACAD9

11470. MAR03433_EXP_2, EC 4.2.1.17, 1.1.1.35, 1.1.1.211, 1.3.8.7, 1.3.8.8, 1.3.8.9, 2.3.1.16
   10,13,16,19-docosatetraenoyl-CoA + 10 CoA + 6 FAD + 10 H2O + 10 NAD+ -> 11 acetyl-CoA + 6 FADH2 + 10 H+ + 10 NADH  (mitochondria)
   Genes: HSD17B10

11471. MAR03433_EXP_3, EC 4.2.1.17, 1.1.1.35, 1.1.1.211, 1.3.8.7, 1.3.8.8, 1.3.8.9, 2.3.1.16
   10,13,16,19-docosatetraenoyl-CoA + 10 CoA + 6 FAD + 10 H2O + 10 NAD+ -> 11 acetyl-CoA + 6 FADH2 + 10 H+ + 10 NADH  (mitochondria)
   Genes: ACADVL

11472. MAR03433_EXP_4, EC 4.2.1.17, 1.1.1.35, 1.1.1.211, 1.3.8.7, 1.3.8.8, 1.3.8.9, 2.3.1.16
   10,13,16,19-docosatetraenoyl-CoA + 10 CoA + 6 FAD + 10 H2O + 10 NAD+ -> 11 acetyl-CoA + 6 FADH2 + 10 H+ + 10 NADH  (mitochondria)
   Genes: HADHA

11473. MAR03433_EXP_5, EC 4.2.1.17, 1.1.1.35, 1.1.1.211, 1.3.8.7, 1.3.8.8, 1.3.8.9, 2.3.1.16
   10,13,16,19-docosatetraenoyl-CoA + 10 CoA + 6 FAD + 10 H2O + 10 NAD+ -> 11 acetyl-CoA + 6 FADH2 + 10 H+ + 10 NADH  (mitochondria)
   Genes: ACADL

11474. MAR03433_EXP_6, EC 4.2.1.17, 1.1.1.35, 1.1.1.211, 1.3.8.7, 1.3.8.8, 1.3.8.9, 2.3.1.16
   10,13,16,19-docosatetraenoyl-CoA + 10 CoA + 6 FAD + 10 H2O + 10 NAD+ -> 11 acetyl-CoA + 6 FADH2 + 10 H+ + 10 NADH  (mitochondria)
   Genes: ACADM

11475. MAR03433_EXP_7, EC 4.2.1.17, 1.1.1.35, 1.1.1.211, 1.3.8.7, 1.3.8.8, 1.3.8.9, 2.3.1.16
   10,13,16,19-docosatetraenoyl-CoA + 10 CoA + 6 FAD + 10 H2O + 10 NAD+ -> 11 acetyl-CoA + 6 FADH2 + 10 H+ + 10 NADH  (mitochondria)
   Genes: ECHS1

11476. MAR03433_EXP_8, EC 4.2.1.17, 1.1.1.35, 1.1.1.211, 1.3.8.7, 1.3.8.8, 1.3.8.9, 2.3.1.16
   10,13,16,19-docosatetraenoyl-CoA + 10 CoA + 6 FAD + 10 H2O + 10 NAD+ -> 11 acetyl-CoA + 6 FADH2 + 10 H+ + 10 NADH  (mitochondria)
   Genes: HADHB

11477. MAR03433_EXP_9, EC 4.2.1.17, 1.1.1.35, 1.1.1.211, 1.3.8.7, 1.3.8.8, 1.3.8.9, 2.3.1.16
   10,13,16,19-docosatetraenoyl-CoA + 10 CoA + 6 FAD + 10 H2O + 10 NAD+ -> 11 acetyl-CoA + 6 FADH2 + 10 H+ + 10 NADH  (mitochondria)
   Genes: HADH

11478. (reversible), EC 2.3.1.7
   gamma-linolenoyl-CoA + L-carnitine -> CoA + gamma-linolenoylcarnitine  (mitochondria)
   Genes: CRAT

11479. MAR02750_EXP_1, EC 2.3.1.7
   CoA + gamma-linolenoylcarnitine -> gamma-linolenoyl-CoA + L-carnitine  (mitochondria)
   Genes: CRAT

11480. Beta Oxidation of Fatty Acid, EC 4.2.1.74
   5 CoA + gamma-linolenoyl-CoA + 5 H2O + 5 NAD+ + 2 O2 -> 5 acetyl-CoA + 5 H+ + 2 H2O2 + 5 NADH + octanoyl-CoA  (mitochondria)
   Genes: ACADM

11481. Beta Oxidation of Fatty Acid, EC 4.2.1.74
   5 CoA + gamma-linolenoyl-CoA + 5 H2O + 5 NAD+ + 2 O2 -> 5 acetyl-CoA + 5 H+ + 2 H2O2 + 5 NADH + octanoyl-CoA  (mitochondria)
   Genes: ACADS

11482. (reversible), EC 2.3.1.7
   gamma-linolenoyl-CoA + L-carnitine -> CoA + gamma-linolenoylcarnitine  (mitochondria)
   Genes: CPT2

11483. MAR02750_EXP_2, EC 2.3.1.7
   CoA + gamma-linolenoylcarnitine -> gamma-linolenoyl-CoA + L-carnitine  (mitochondria)
   Genes: CPT2

11484. MAR03452_EXP_1, EC 1.3.8.7, 1.3.8.8, 1.3.8.9, 1.3.99.-
   FAD + gamma-linolenoyl-CoA -> (2E,6Z,9Z,12Z)-octadecatetraenoyl-CoA + FADH2  (mitochondria)
   Genes: ACADVL

11485. MAR03453, EC 4.2.1.17
   (2E,6Z,9Z,12Z)-octadecatetraenoyl-CoA + H2O -> 3(S)-hydroxy-(6Z,9Z,12Z)-octadecatrienoyl-CoA  (mitochondria)
   Genes: HADHA and EHHADH and ECHS1

11486. MAR03452_EXP_2, EC 1.3.8.7, 1.3.8.8, 1.3.8.9, 1.3.99.-
   FAD + gamma-linolenoyl-CoA -> (2E,6Z,9Z,12Z)-octadecatetraenoyl-CoA + FADH2  (mitochondria)
   Genes: ACADL

11487. MAR03452_EXP_3, EC 1.3.8.7, 1.3.8.8, 1.3.8.9, 1.3.99.-
   FAD + gamma-linolenoyl-CoA -> (2E,6Z,9Z,12Z)-octadecatetraenoyl-CoA + FADH2  (mitochondria)
   Genes: ACADM

11488. MAR03452_EXP_4, EC 1.3.8.7, 1.3.8.8, 1.3.8.9, 1.3.99.-
   FAD + gamma-linolenoyl-CoA -> (2E,6Z,9Z,12Z)-octadecatetraenoyl-CoA + FADH2  (mitochondria)
   Genes: ACAD9

11489. Fatty Acid Beta Oxidation (C18:3->C16:3), Mitochondrial
   CoA + FAD + gamma-linolenoyl-CoA + H2O + NAD+ -> acetyl-CoA + FADH2 + H+ + NADH + 4,7,10-Hexadecatrienoyl Coenzyme A  (mitochondria)
   Genes: ACADVL and HADHA and HADHB

11490. Fatty Acid Beta Oxidation (C16:3->C16:4), Mitochondrial
   FAD + 4,7,10-Hexadecatrienoyl Coenzyme A -> FADH2 + 2,4,7,10-Hexadecatetraenoyl Coenzyme A  (mitochondria)
   Genes: ACADVL

11491. Fatty Acid Beta Oxidation (C16:4->C16:3), Mitochondrial
   H+ + NADPH + 2,4,7,10-Hexadecatetraenoyl Coenzyme A -> NADP+ + 3,7,10-Hexadecatrienoyl Coenzyme A  (mitochondria)
   Genes: DECR1

11492. Isomerization (C16:3), Mitochondrial
   3,7,10-Hexadecatrienoyl Coenzyme A -> 2,7,10-Hexadecatrienoyl Coenzyme A  (mitochondria)
   Genes: ECI1

11493. Fatty Acid Beta Oxidation (C16:3->C14:2), Mitochondrial
   CoA + H2O + NAD+ + 2,7,10-Hexadecatrienoyl Coenzyme A -> acetyl-CoA + H+ + NADH + 5,8-Tetradecadienoyl Coenzyme A  (mitochondria)
   Genes: HADHA and HADHB

11494. Fatty Acid Beta Oxidation (C14:2->C12:2), Mitochondrial
   CoA + FAD + H2O + NAD+ + 5,8-Tetradecadienoyl Coenzyme A -> acetyl-CoA + FADH2 + H+ + NADH + 3,6-Dodecadienoyl Coenzyme A  (mitochondria)
   Genes: ACADVL and HADHA and HADHB

11495. Isomerization (C12:2), Mitochondrial
   3,6-Dodecadienoyl Coenzyme A -> 2,6-Dodecadienoyl Coenzyme A  (mitochondria)
   Genes: ECI1

11496. Fatty Acid Beta Oxidation (C12:2->C10:1), Mitochondrial
   CoA + H2O + NAD+ + 2,6-Dodecadienoyl Coenzyme A -> 4-cis-decenoyl-CoA + acetyl-CoA + H+ + NADH  (mitochondria)
   Genes: ECHS1 and HADH and ACAA2

11497. MAR03294_EXP_1, EC 1.3.8.7, 1.3.8.8, 1.3.8.9, 1.3.99.-
   4-cis-decenoyl-CoA + FAD -> 2-trans-4-cis-decadienoyl-CoA + FADH2  (mitochondria)
   Genes: ACADVL

11498. MAR03296_EXP_1, EC 1.3.1.34
   2-trans-4-cis-decadienoyl-CoA + H+ + NADH -> NAD+ + trans-3-decenoyl-CoA  (mitochondria)
   Genes: DECR1

11499. MAR03296_EXP_2, EC 1.3.1.34
   2-trans-4-cis-decadienoyl-CoA + H+ + NADH -> NAD+ + trans-3-decenoyl-CoA  (mitochondria)
   Genes: DECR2

11500. Reduction (C10:2->C10:1), Mitochondrial
   2-trans-4-cis-decadienoyl-CoA + H+ + NADPH -> NADP+ + trans-3-decenoyl-CoA  (mitochondria)
   Genes: DECR1

11501. MAR03294_EXP_2, EC 1.3.8.7, 1.3.8.8, 1.3.8.9, 1.3.99.-
   4-cis-decenoyl-CoA + FAD -> 2-trans-4-cis-decadienoyl-CoA + FADH2  (mitochondria)
   Genes: ACADL

11502. MAR03294_EXP_3, EC 1.3.8.7, 1.3.8.8, 1.3.8.9, 1.3.99.-
   4-cis-decenoyl-CoA + FAD -> 2-trans-4-cis-decadienoyl-CoA + FADH2  (mitochondria)
   Genes: ACADM

11503. MAR03294_EXP_4, EC 1.3.8.7, 1.3.8.8, 1.3.8.9, 1.3.99.-
   4-cis-decenoyl-CoA + FAD -> 2-trans-4-cis-decadienoyl-CoA + FADH2  (mitochondria)
   Genes: ACAD9

11504. Acyl Coenzyme A Oxidase, EC 1.3.3.6
   4-cis-decenoyl-CoA + O2 -> 2-trans-4-cis-decadienoyl-CoA + H2O2  (mitochondria)
   Genes: ACOX1

11505. (reversible), EC 2.3.1.7
   dihomo-gamma-linolenoyl-CoA + L-carnitine -> CoA + eicosatrienoylcarnitine  (mitochondria)
   Genes: CRAT

11506. MAR02754_EXP_1, EC 2.3.1.7
   CoA + eicosatrienoylcarnitine -> dihomo-gamma-linolenoyl-CoA + L-carnitine  (mitochondria)
   Genes: CRAT

11507. Beta Oxidation of Fatty Acid, EC 4.2.1.74
   CoA + dihomo-gamma-linolenoyl-CoA + FAD + H2O + NAD+ -> acetyl-CoA + FADH2 + gamma-linolenoyl-CoA + H+ + NADH  (mitochondria)
   Genes: ACADM

11508. Beta Oxidation of Fatty Acid, EC 4.2.1.74
   CoA + dihomo-gamma-linolenoyl-CoA + FAD + H2O + NAD+ -> acetyl-CoA + FADH2 + gamma-linolenoyl-CoA + H+ + NADH  (mitochondria)
   Genes: ACADS

11509. (reversible), EC 2.3.1.7
   dihomo-gamma-linolenoyl-CoA + L-carnitine -> CoA + eicosatrienoylcarnitine  (mitochondria)
   Genes: CPT2

11510. MAR02754_EXP_2, EC 2.3.1.7
   CoA + eicosatrienoylcarnitine -> dihomo-gamma-linolenoyl-CoA + L-carnitine  (mitochondria)
   Genes: CPT2

11511. palmitoyl-CoA:L-carnitine O-palmitoyltransferase (reversible), EC 2.3.1.7
   arachidonyl-CoA + L-carnitine -> arachidonyl-carnitine + CoA  (mitochondria)
   Genes: CRAT

11512. palmitoyl-CoA:L-carnitine O-palmitoyltransferase, EC 2.3.1.7
   arachidonyl-carnitine + CoA -> arachidonyl-CoA + L-carnitine  (mitochondria)
   Genes: CRAT

11513. Beta Oxidation of Long Chain Fatty Acid, EC 1.3.99.3
   arachidonyl-CoA + 9 CoA + 5 FAD + 9 H2O + 9 NAD+ -> 10 acetyl-CoA + 5 FADH2 + 9 H+ + 9 NADH  (mitochondria)
   Genes: ACADM

11514. Beta Oxidation of Long Chain Fatty Acid, EC 1.3.99.3
   arachidonyl-CoA + 9 CoA + 5 FAD + 9 H2O + 9 NAD+ -> 10 acetyl-CoA + 5 FADH2 + 9 H+ + 9 NADH  (mitochondria)
   Genes: ACADS

11515. palmitoyl-CoA:L-carnitine O-palmitoyltransferase (reversible), EC 2.3.1.7
   arachidonyl-CoA + L-carnitine -> arachidonyl-carnitine + CoA  (mitochondria)
   Genes: CPT2

11516. palmitoyl-CoA:L-carnitine O-palmitoyltransferase, EC 2.3.1.7
   arachidonyl-carnitine + CoA -> arachidonyl-CoA + L-carnitine  (mitochondria)
   Genes: CPT2

11517. MAR02761_EXP_1, EC 2.3.1.7
   (7Z,10Z,13Z,16Z)-docosatetraenoyl-CoA + L-carnitine -> CoA + ocosatetraenoylcarnitine  (mitochondria)
   Genes: CRAT

11518. (reversible), EC 2.3.1.7
   CoA + ocosatetraenoylcarnitine -> (7Z,10Z,13Z,16Z)-docosatetraenoyl-CoA + L-carnitine  (mitochondria)
   Genes: CRAT

11519. Beta Oxidation of Long Chain Fatty Acid, EC 4.2.1.74
   (7Z,10Z,13Z,16Z)-docosatetraenoyl-CoA + CoA + FAD + H2O + NAD+ -> acetyl-CoA + arachidonyl-CoA + FADH2 + H+ + NADH  (mitochondria)
   Genes: ACADM

11520. Beta Oxidation of Long Chain Fatty Acid, EC 4.2.1.74
   (7Z,10Z,13Z,16Z)-docosatetraenoyl-CoA + CoA + FAD + H2O + NAD+ -> acetyl-CoA + arachidonyl-CoA + FADH2 + H+ + NADH  (mitochondria)
   Genes: ACADS

11521. MAR02761_EXP_2, EC 2.3.1.7
   (7Z,10Z,13Z,16Z)-docosatetraenoyl-CoA + L-carnitine -> CoA + ocosatetraenoylcarnitine  (mitochondria)
   Genes: CPT2

11522. (reversible), EC 2.3.1.7
   CoA + ocosatetraenoylcarnitine -> (7Z,10Z,13Z,16Z)-docosatetraenoyl-CoA + L-carnitine  (mitochondria)
   Genes: CPT2

11523. MAR03421_EXP_1, EC 4.2.1.17, 1.1.1.35, 1.1.1.211, 1.3.8.7, 1.3.8.8, 1.3.8.9, 2.3.1.16
   (7Z,10Z,13Z,16Z)-docosatetraenoyl-CoA + 10 CoA + 6 FAD + 10 H2O + 10 NAD+ -> 11 acetyl-CoA + 6 FADH2 + 10 H+ + 10 NADH  (mitochondria)
   Genes: ACAA1

11524. MAR03421_EXP_10, EC 4.2.1.17, 1.1.1.35, 1.1.1.211, 1.3.8.7, 1.3.8.8, 1.3.8.9, 2.3.1.16
   (7Z,10Z,13Z,16Z)-docosatetraenoyl-CoA + 10 CoA + 6 FAD + 10 H2O + 10 NAD+ -> 11 acetyl-CoA + 6 FADH2 + 10 H+ + 10 NADH  (mitochondria)
   Genes: ACAA2

11525. MAR03421_EXP_11, EC 4.2.1.17, 1.1.1.35, 1.1.1.211, 1.3.8.7, 1.3.8.8, 1.3.8.9, 2.3.1.16
   (7Z,10Z,13Z,16Z)-docosatetraenoyl-CoA + 10 CoA + 6 FAD + 10 H2O + 10 NAD+ -> 11 acetyl-CoA + 6 FADH2 + 10 H+ + 10 NADH  (mitochondria)
   Genes: ACAD9

11526. MAR03421_EXP_2, EC 4.2.1.17, 1.1.1.35, 1.1.1.211, 1.3.8.7, 1.3.8.8, 1.3.8.9, 2.3.1.16
   (7Z,10Z,13Z,16Z)-docosatetraenoyl-CoA + 10 CoA + 6 FAD + 10 H2O + 10 NAD+ -> 11 acetyl-CoA + 6 FADH2 + 10 H+ + 10 NADH  (mitochondria)
   Genes: HSD17B10

11527. MAR03421_EXP_3, EC 4.2.1.17, 1.1.1.35, 1.1.1.211, 1.3.8.7, 1.3.8.8, 1.3.8.9, 2.3.1.16
   (7Z,10Z,13Z,16Z)-docosatetraenoyl-CoA + 10 CoA + 6 FAD + 10 H2O + 10 NAD+ -> 11 acetyl-CoA + 6 FADH2 + 10 H+ + 10 NADH  (mitochondria)
   Genes: ACADVL

11528. MAR03421_EXP_4, EC 4.2.1.17, 1.1.1.35, 1.1.1.211, 1.3.8.7, 1.3.8.8, 1.3.8.9, 2.3.1.16
   (7Z,10Z,13Z,16Z)-docosatetraenoyl-CoA + 10 CoA + 6 FAD + 10 H2O + 10 NAD+ -> 11 acetyl-CoA + 6 FADH2 + 10 H+ + 10 NADH  (mitochondria)
   Genes: HADHA

11529. MAR03421_EXP_5, EC 4.2.1.17, 1.1.1.35, 1.1.1.211, 1.3.8.7, 1.3.8.8, 1.3.8.9, 2.3.1.16
   (7Z,10Z,13Z,16Z)-docosatetraenoyl-CoA + 10 CoA + 6 FAD + 10 H2O + 10 NAD+ -> 11 acetyl-CoA + 6 FADH2 + 10 H+ + 10 NADH  (mitochondria)
   Genes: ACADL

11530. MAR03421_EXP_6, EC 4.2.1.17, 1.1.1.35, 1.1.1.211, 1.3.8.7, 1.3.8.8, 1.3.8.9, 2.3.1.16
   (7Z,10Z,13Z,16Z)-docosatetraenoyl-CoA + 10 CoA + 6 FAD + 10 H2O + 10 NAD+ -> 11 acetyl-CoA + 6 FADH2 + 10 H+ + 10 NADH  (mitochondria)
   Genes: ACADM

11531. MAR03421_EXP_7, EC 4.2.1.17, 1.1.1.35, 1.1.1.211, 1.3.8.7, 1.3.8.8, 1.3.8.9, 2.3.1.16
   (7Z,10Z,13Z,16Z)-docosatetraenoyl-CoA + 10 CoA + 6 FAD + 10 H2O + 10 NAD+ -> 11 acetyl-CoA + 6 FADH2 + 10 H+ + 10 NADH  (mitochondria)
   Genes: ECHS1

11532. MAR03421_EXP_8, EC 4.2.1.17, 1.1.1.35, 1.1.1.211, 1.3.8.7, 1.3.8.8, 1.3.8.9, 2.3.1.16
   (7Z,10Z,13Z,16Z)-docosatetraenoyl-CoA + 10 CoA + 6 FAD + 10 H2O + 10 NAD+ -> 11 acetyl-CoA + 6 FADH2 + 10 H+ + 10 NADH  (mitochondria)
   Genes: HADHB

11533. MAR03421_EXP_9, EC 4.2.1.17, 1.1.1.35, 1.1.1.211, 1.3.8.7, 1.3.8.8, 1.3.8.9, 2.3.1.16
   (7Z,10Z,13Z,16Z)-docosatetraenoyl-CoA + 10 CoA + 6 FAD + 10 H2O + 10 NAD+ -> 11 acetyl-CoA + 6 FADH2 + 10 H+ + 10 NADH  (mitochondria)
   Genes: HADH

11534. MAR02766_EXP_1, EC 2.3.1.7
   (4Z,7Z,10Z,13Z,16Z)-docosapentaenoyl-CoA + L-carnitine -> (4Z,7Z,10Z,13Z,16Z)-docosapentaenoylcarnitine + CoA  (mitochondria)
   Genes: CRAT

11535. (reversible), EC 2.3.1.7
   (4Z,7Z,10Z,13Z,16Z)-docosapentaenoylcarnitine + CoA -> (4Z,7Z,10Z,13Z,16Z)-docosapentaenoyl-CoA + L-carnitine  (mitochondria)
   Genes: CRAT

11536. Beta Oxidation of Long Chain Fatty Acid, EC 4.2.1.74
   (4Z,7Z,10Z,13Z,16Z)-docosapentaenoyl-CoA + CoA + H2O + NAD+ + O2 -> (5Z,8Z,11Z,14Z,17Z)-eicosapentaenoyl-CoA + acetyl-CoA + H+ + H2O2 + NADH  (mitochondria)
   Genes: ACADM

11537. Beta Oxidation of Long Chain Fatty Acid, EC 4.2.1.74
   (4Z,7Z,10Z,13Z,16Z)-docosapentaenoyl-CoA + CoA + H2O + NAD+ + O2 -> (5Z,8Z,11Z,14Z,17Z)-eicosapentaenoyl-CoA + acetyl-CoA + H+ + H2O2 + NADH  (mitochondria)
   Genes: ACADS

11538. MAR02766_EXP_2, EC 2.3.1.7
   (4Z,7Z,10Z,13Z,16Z)-docosapentaenoyl-CoA + L-carnitine -> (4Z,7Z,10Z,13Z,16Z)-docosapentaenoylcarnitine + CoA  (mitochondria)
   Genes: CPT2

11539. (reversible), EC 2.3.1.7
   (4Z,7Z,10Z,13Z,16Z)-docosapentaenoylcarnitine + CoA -> (4Z,7Z,10Z,13Z,16Z)-docosapentaenoyl-CoA + L-carnitine  (mitochondria)
   Genes: CPT2

11540. MAR03422_EXP_1, EC 4.2.1.17, 1.1.1.35, 1.1.1.211, 1.3.8.7, 1.3.8.8, 1.3.8.9, 2.3.1.16
   (4Z,7Z,10Z,13Z,16Z)-docosapentaenoyl-CoA + 10 CoA + 5 FAD + 10 H2O + 10 NAD+ -> 11 acetyl-CoA + 5 FADH2 + 10 H+ + 10 NADH  (mitochondria)
   Genes: ACAA1

11541. MAR03422_EXP_10, EC 4.2.1.17, 1.1.1.35, 1.1.1.211, 1.3.8.7, 1.3.8.8, 1.3.8.9, 2.3.1.16
   (4Z,7Z,10Z,13Z,16Z)-docosapentaenoyl-CoA + 10 CoA + 5 FAD + 10 H2O + 10 NAD+ -> 11 acetyl-CoA + 5 FADH2 + 10 H+ + 10 NADH  (mitochondria)
   Genes: ACAA2

11542. MAR03422_EXP_11, EC 4.2.1.17, 1.1.1.35, 1.1.1.211, 1.3.8.7, 1.3.8.8, 1.3.8.9, 2.3.1.16
   (4Z,7Z,10Z,13Z,16Z)-docosapentaenoyl-CoA + 10 CoA + 5 FAD + 10 H2O + 10 NAD+ -> 11 acetyl-CoA + 5 FADH2 + 10 H+ + 10 NADH  (mitochondria)
   Genes: ACAD9

11543. MAR03422_EXP_2, EC 4.2.1.17, 1.1.1.35, 1.1.1.211, 1.3.8.7, 1.3.8.8, 1.3.8.9, 2.3.1.16
   (4Z,7Z,10Z,13Z,16Z)-docosapentaenoyl-CoA + 10 CoA + 5 FAD + 10 H2O + 10 NAD+ -> 11 acetyl-CoA + 5 FADH2 + 10 H+ + 10 NADH  (mitochondria)
   Genes: HSD17B10

11544. MAR03422_EXP_3, EC 4.2.1.17, 1.1.1.35, 1.1.1.211, 1.3.8.7, 1.3.8.8, 1.3.8.9, 2.3.1.16
   (4Z,7Z,10Z,13Z,16Z)-docosapentaenoyl-CoA + 10 CoA + 5 FAD + 10 H2O + 10 NAD+ -> 11 acetyl-CoA + 5 FADH2 + 10 H+ + 10 NADH  (mitochondria)
   Genes: ACADVL

11545. MAR03422_EXP_4, EC 4.2.1.17, 1.1.1.35, 1.1.1.211, 1.3.8.7, 1.3.8.8, 1.3.8.9, 2.3.1.16
   (4Z,7Z,10Z,13Z,16Z)-docosapentaenoyl-CoA + 10 CoA + 5 FAD + 10 H2O + 10 NAD+ -> 11 acetyl-CoA + 5 FADH2 + 10 H+ + 10 NADH  (mitochondria)
   Genes: HADHA

11546. MAR03422_EXP_5, EC 4.2.1.17, 1.1.1.35, 1.1.1.211, 1.3.8.7, 1.3.8.8, 1.3.8.9, 2.3.1.16
   (4Z,7Z,10Z,13Z,16Z)-docosapentaenoyl-CoA + 10 CoA + 5 FAD + 10 H2O + 10 NAD+ -> 11 acetyl-CoA + 5 FADH2 + 10 H+ + 10 NADH  (mitochondria)
   Genes: ACADL

11547. MAR03422_EXP_6, EC 4.2.1.17, 1.1.1.35, 1.1.1.211, 1.3.8.7, 1.3.8.8, 1.3.8.9, 2.3.1.16
   (4Z,7Z,10Z,13Z,16Z)-docosapentaenoyl-CoA + 10 CoA + 5 FAD + 10 H2O + 10 NAD+ -> 11 acetyl-CoA + 5 FADH2 + 10 H+ + 10 NADH  (mitochondria)
   Genes: ACADM

11548. MAR03422_EXP_7, EC 4.2.1.17, 1.1.1.35, 1.1.1.211, 1.3.8.7, 1.3.8.8, 1.3.8.9, 2.3.1.16
   (4Z,7Z,10Z,13Z,16Z)-docosapentaenoyl-CoA + 10 CoA + 5 FAD + 10 H2O + 10 NAD+ -> 11 acetyl-CoA + 5 FADH2 + 10 H+ + 10 NADH  (mitochondria)
   Genes: ECHS1

11549. MAR03422_EXP_8, EC 4.2.1.17, 1.1.1.35, 1.1.1.211, 1.3.8.7, 1.3.8.8, 1.3.8.9, 2.3.1.16
   (4Z,7Z,10Z,13Z,16Z)-docosapentaenoyl-CoA + 10 CoA + 5 FAD + 10 H2O + 10 NAD+ -> 11 acetyl-CoA + 5 FADH2 + 10 H+ + 10 NADH  (mitochondria)
   Genes: HADHB

11550. MAR03422_EXP_9, EC 4.2.1.17, 1.1.1.35, 1.1.1.211, 1.3.8.7, 1.3.8.8, 1.3.8.9, 2.3.1.16
   (4Z,7Z,10Z,13Z,16Z)-docosapentaenoyl-CoA + 10 CoA + 5 FAD + 10 H2O + 10 NAD+ -> 11 acetyl-CoA + 5 FADH2 + 10 H+ + 10 NADH  (mitochondria)
   Genes: HADH

11551. Fatty Acid Beta Oxidation (C22:5->C22:6), Mitochondrial
   (4Z,7Z,10Z,13Z,16Z)-docosapentaenoyl-CoA + FAD -> FADH2 + 2,4,7,10,13,16-Docosahexenoyl Coenzyme A  (mitochondria)
   Genes: ACADVL

11552. Fatty Acid Beta Oxidation (C22:6->C22:5), Mitochondrial
   H+ + NADPH + 2,4,7,10,13,16-Docosahexenoyl Coenzyme A -> NADP+ + 3,7,10,13,16-Docosapentenoyl Coenzyme A  (mitochondria)
   Genes: DECR1

11553. Isomerization (C22:5), Mitochondrial
   3,7,10,13,16-Docosapentenoyl Coenzyme A -> 2,7,10,13,16-Docosapentenoyl Coenzyme A  (mitochondria)
   Genes: ECI1

11554. Fatty Acid Beta Oxidation (C22:5->C20:4), Mitochondrial
   CoA + H2O + NAD+ + 2,7,10,13,16-Docosapentenoyl Coenzyme A -> acetyl-CoA + H+ + NADH + 5,8,11,14-Eicosatetraenoyl Coenzyme A  (mitochondria)
   Genes: HADHA and HADHB

11555. Fatty Acid Beta Oxidation (C20:4->C18:4), Mitochondrial
   CoA + FAD + H2O + NAD+ + 5,8,11,14-Eicosatetraenoyl Coenzyme A -> acetyl-CoA + FADH2 + H+ + NADH + 3,6,9,12-Octadecatetraenoyl Coenzyme A  (mitochondria)
   Genes: ACADVL and HADHA and HADHB

11556. Isomerization of (C18:4), Mitochondrial
   3,6,9,12-Octadecatetraenoyl Coenzyme A -> 2,6,9,12-Octadecatetraenoyl Coenzyme A  (mitochondria)
   Genes: ECI1

11557. Fatty Acid Beta Oxidation (C18:4->C16:3), Mitochondrial
   CoA + H2O + NAD+ + 2,6,9,12-Octadecatetraenoyl Coenzyme A -> acetyl-CoA + H+ + NADH + 4,7,10-Hexadecatrienoyl Coenzyme A  (mitochondria)
   Genes: HADHA and HADHB

11558. MAR02770_EXP_1, EC 2.3.1.7
   (11Z,14Z)-eicosadienoyl-CoA + L-carnitine -> CoA + eicosadienoylcarnitine  (mitochondria)
   Genes: CRAT

11559. (reversible), EC 2.3.1.7
   CoA + eicosadienoylcarnitine -> (11Z,14Z)-eicosadienoyl-CoA + L-carnitine  (mitochondria)
   Genes: CRAT

11560. MAR02770_EXP_2, EC 2.3.1.7
   (11Z,14Z)-eicosadienoyl-CoA + L-carnitine -> CoA + eicosadienoylcarnitine  (mitochondria)
   Genes: CPT2

11561. (reversible), EC 2.3.1.7
   CoA + eicosadienoylcarnitine -> (11Z,14Z)-eicosadienoyl-CoA + L-carnitine  (mitochondria)
   Genes: CPT2

11562. MAR03423_EXP_1, EC 4.2.1.17, 1.1.1.35, 1.1.1.211, 1.3.8.7, 1.3.8.8, 1.3.8.9, 2.3.1.16
   (11Z,14Z)-eicosadienoyl-CoA + 9 CoA + 7 FAD + 9 H2O + 9 NAD+ -> 10 acetyl-CoA + 7 FADH2 + 9 H+ + 9 NADH  (mitochondria)
   Genes: ACAA1

11563. MAR03423_EXP_10, EC 4.2.1.17, 1.1.1.35, 1.1.1.211, 1.3.8.7, 1.3.8.8, 1.3.8.9, 2.3.1.16
   (11Z,14Z)-eicosadienoyl-CoA + 9 CoA + 7 FAD + 9 H2O + 9 NAD+ -> 10 acetyl-CoA + 7 FADH2 + 9 H+ + 9 NADH  (mitochondria)
   Genes: ACAA2

11564. MAR03423_EXP_11, EC 4.2.1.17, 1.1.1.35, 1.1.1.211, 1.3.8.7, 1.3.8.8, 1.3.8.9, 2.3.1.16
   (11Z,14Z)-eicosadienoyl-CoA + 9 CoA + 7 FAD + 9 H2O + 9 NAD+ -> 10 acetyl-CoA + 7 FADH2 + 9 H+ + 9 NADH  (mitochondria)
   Genes: ACAD9

11565. MAR03423_EXP_2, EC 4.2.1.17, 1.1.1.35, 1.1.1.211, 1.3.8.7, 1.3.8.8, 1.3.8.9, 2.3.1.16
   (11Z,14Z)-eicosadienoyl-CoA + 9 CoA + 7 FAD + 9 H2O + 9 NAD+ -> 10 acetyl-CoA + 7 FADH2 + 9 H+ + 9 NADH  (mitochondria)
   Genes: HSD17B10

11566. MAR03423_EXP_3, EC 4.2.1.17, 1.1.1.35, 1.1.1.211, 1.3.8.7, 1.3.8.8, 1.3.8.9, 2.3.1.16
   (11Z,14Z)-eicosadienoyl-CoA + 9 CoA + 7 FAD + 9 H2O + 9 NAD+ -> 10 acetyl-CoA + 7 FADH2 + 9 H+ + 9 NADH  (mitochondria)
   Genes: ACADVL

11567. MAR03423_EXP_4, EC 4.2.1.17, 1.1.1.35, 1.1.1.211, 1.3.8.7, 1.3.8.8, 1.3.8.9, 2.3.1.16
   (11Z,14Z)-eicosadienoyl-CoA + 9 CoA + 7 FAD + 9 H2O + 9 NAD+ -> 10 acetyl-CoA + 7 FADH2 + 9 H+ + 9 NADH  (mitochondria)
   Genes: HADHA

11568. MAR03423_EXP_5, EC 4.2.1.17, 1.1.1.35, 1.1.1.211, 1.3.8.7, 1.3.8.8, 1.3.8.9, 2.3.1.16
   (11Z,14Z)-eicosadienoyl-CoA + 9 CoA + 7 FAD + 9 H2O + 9 NAD+ -> 10 acetyl-CoA + 7 FADH2 + 9 H+ + 9 NADH  (mitochondria)
   Genes: ACADL

11569. MAR03423_EXP_6, EC 4.2.1.17, 1.1.1.35, 1.1.1.211, 1.3.8.7, 1.3.8.8, 1.3.8.9, 2.3.1.16
   (11Z,14Z)-eicosadienoyl-CoA + 9 CoA + 7 FAD + 9 H2O + 9 NAD+ -> 10 acetyl-CoA + 7 FADH2 + 9 H+ + 9 NADH  (mitochondria)
   Genes: ACADM

11570. MAR03423_EXP_7, EC 4.2.1.17, 1.1.1.35, 1.1.1.211, 1.3.8.7, 1.3.8.8, 1.3.8.9, 2.3.1.16
   (11Z,14Z)-eicosadienoyl-CoA + 9 CoA + 7 FAD + 9 H2O + 9 NAD+ -> 10 acetyl-CoA + 7 FADH2 + 9 H+ + 9 NADH  (mitochondria)
   Genes: ECHS1

11571. MAR03423_EXP_8, EC 4.2.1.17, 1.1.1.35, 1.1.1.211, 1.3.8.7, 1.3.8.8, 1.3.8.9, 2.3.1.16
   (11Z,14Z)-eicosadienoyl-CoA + 9 CoA + 7 FAD + 9 H2O + 9 NAD+ -> 10 acetyl-CoA + 7 FADH2 + 9 H+ + 9 NADH  (mitochondria)
   Genes: HADHB

11572. MAR03423_EXP_9, EC 4.2.1.17, 1.1.1.35, 1.1.1.211, 1.3.8.7, 1.3.8.8, 1.3.8.9, 2.3.1.16
   (11Z,14Z)-eicosadienoyl-CoA + 9 CoA + 7 FAD + 9 H2O + 9 NAD+ -> 10 acetyl-CoA + 7 FADH2 + 9 H+ + 9 NADH  (mitochondria)
   Genes: HADH

11573. MAR02773_EXP_1, EC 2.3.1.7
   (13Z,16Z)-docosadienoyl-CoA + L-carnitine -> (13Z,16Z)-docosadienoylcarnitine + CoA + H+  (mitochondria)
   Genes: CRAT

11574. (reversible), EC 2.3.1.7
   (13Z,16Z)-docosadienoylcarnitine + CoA + H+ -> (13Z,16Z)-docosadienoyl-CoA + L-carnitine  (mitochondria)
   Genes: CRAT